One subsystem of AGORA2 Cutibacterium acnes HL050PA2, a genome-scale metabolic model of Cutibacterium acnes HL050PA2, version 2.01: 474 reactions and 112 genes.

- ATP + H2O -> ADP + H+ + phosphate in the cytosol. Demand for ATP, Cytosolic, no gene assigned.
- -> DNA replication in the cytosol. DNA replication, encoded by HMPREF9599_RS09730 and HMPREF9599_RS02440 and unknown genes and HMPREF9599_RS03170 and HMPREF9599_RS06335 and (HMPREF9599_RS08600 or WP_002531648.1) and HMPREF9599_RS02425 and HMPREF9599_RS04370 and HMPREF9599_RS09695 and unknown gene and (WP_032501719.1 or HMPREF9599_RS02025) and unknown gene and (HMPREF9599_RS09725 or HMPREF9599_RS11630) and HMPREF9599_RS02965 and (HMPREF9599_RS10275 or HMPREF9599_RS06390 or WP_002521430.1 or WP_002514174.1) and HMPREF9599_RS08760 and unknown genes and (HMPREF9599_RS09690 or WP_002531565.1) and HMPREF9599_RS08585 and unknown genes.
- -> Protein biosynthesis in the cytosol. Protein biosynthesis, encoded by HMPREF9599_RS10280 and HMPREF9599_RS02610 and HMPREF9599_RS01760 and HMPREF9599_RS04890 and unknown gene and HMPREF9599_RS02835 and HMPREF9599_RS10270 and HMPREF9599_RS04935 and HMPREF9599_RS02840 and (HMPREF9599_RS05785 or HMPREF9599_RS07590) and unknown gene and HMPREF9599_RS03080 and HMPREF9599_RS04805 and HMPREF9599_RS08705 and (HMPREF9599_RS0111185 or WP_002513517.1) and HMPREF9599_RS05630 and HMPREF9599_RS04230 and HMPREF9599_RS04960 and HMPREF9599_RS03095 and HMPREF9599_RS04775 and HMPREF9599_RS0111040 and HMPREF9599_RS08865 and HMPREF9599_RS04705 and HMPREF9599_RS05530 and HMPREF9599_RS03050 and HMPREF9599_RS04860 and (HMPREF9599_RS05010 or HMPREF9599_RS07585) and HMPREF9599_RS04790 and HMPREF9599_RS04585 and HMPREF9599_RS04930 and (HMPREF9599_RS07575 or HMPREF9599_RS05715) and HMPREF9599_RS01735 and HMPREF9599_RS01590 and HMPREF9599_RS04855 and HMPREF9599_RS05665 and HMPREF9599_RS04780 and HMPREF9599_RS07730 and HMPREF9599_RS04865 and (WP_002521106.1 or HMPREF9599_RS08515) and unknown gene and HMPREF9599_RS04770 and unknown gene and HMPREF9599_RS06040 and HMPREF9599_RS05515 and HMPREF9599_RS04785 and HMPREF9599_RS03765 and HMPREF9599_RS04815 and HMPREF9599_RS06245 and HMPREF9599_RS06475 and HMPREF9599_RS04820 and HMPREF9599_RS04850 and HMPREF9599_RS02845 and HMPREF9599_RS05525 and (HMPREF9599_RS04710 or HMPREF9599_RS07740) and HMPREF9599_RS10285 and HMPREF9599_RS04845 and unknown gene and (HMPREF9599_RS07595 or HMPREF9599_RS03445) and HMPREF9599_RS04795 and HMPREF9599_RS04835 and HMPREF9599_RS04825 and (HMPREF9599_RS07580 or HMPREF9599_RS04800) and HMPREF9599_RS05815 and HMPREF9599_RS05520 and HMPREF9599_RS01595 and HMPREF9599_RS04840 and HMPREF9599_RS04685 and HMPREF9599_RS04810 and unknown gene and HMPREF9599_RS04870 and HMPREF9599_RS09735 and HMPREF9599_RS04700 and HMPREF9599_RS10320 and HMPREF9599_RS04590 and HMPREF9599_RS04830 and HMPREF9599_RS04695 and HMPREF9599_RS04965.
- -> RNA transcription in the cytosol. RNA transcription, encoded by unknown gene and HMPREF9599_RS05905 and (HMPREF9599_RS11625 or WP_023033997.1) and HMPREF9599_RS04690 and HMPREF9599_RS02390 and unknown gene and (HMPREF9599_RS05710 or WP_002531112.1) and HMPREF9599_RS05650 and HMPREF9599_RS04950 and unknown gene and HMPREF9599_RS04955 and HMPREF9599_RS09965 and unknown gene.
Boundary reactions, cytosol, leaves the system: 4-Hydroxy-benzyl alcohol; 5-deoxyribose; 5-Methylthio-D-ribose; S-Adenosyl-4-methylthio-2-oxobutanoate; Hydroquinone; Sodium; Biotin; 5-Deoxyadenosine; L-homocysteine; teichuronic acid (GlcA + GalNac, 45 repeating unit); [ThiS protein].
Boundary reactions, cytosol, both ways: 4,5-dihydroxy-2,3-pentanedione; Produced biomass; Peptidoglycan polymer (n-1 subunits); Sulfur; Thiocarboxy-[ThiS protein].
Boundary reactions, extracellular space, both ways: 1-hydroxy S-ibuprofen; 1-hydroxy S-ibuprofen-glucuronide; 1-OH-midazolam-glucuronide; 1-OH-midazolam; 2-Demethylmenaquinone 8; 2-hydroxy-atorvastatin-acid / ortho-hydroxy-atorvastatin acid; 2-hydroxy-atorvastatin-acyl-glucuronide; 2-hydroxy-atorvastatin-lactone / ortho-hydroxy-atorvastatin lactone; 2-hydroxy-atorvastatin-lactone-glucuronide; 2-hydroxy-S-ibuprofen; 2-hydroxy S-ibuprofen-glucuronide; 2-Hydroxyphenylacetate; 2-Hydroxycarbamazepine; 2-Hydroxy Carbamazepine Glucuronide; 2-Hydroxymetronidazole; 2-Hydroxymetronidazole Glucuronide; 3-hydroxy S-ibuprofen; 3-hydroxy S-ibuprofen-glucuronide; 3-methoxy-acetaminophen; 3-Hydroxycarbamazepine; 3-Hydroxy Carbamazepine Glucuronide; 3-Hydroxydesloratadine; 3-Hydroxydesloratadine Glucuronide; 3-Hydroxy N-Desethylamiodarone (3-Hydroxy_MDEA) (M8); 3-Hydroxy N-Desethylamiodarone Glucuronide (3-Hydroxy_MDEA_Glc) (M15); 3-Hydroxymorphinan; 3-Hydroxymorphinan O-Glucuronide; 4-Amino-5-hydroxymethyl-2-methylpyrimidine; 4-Dehydroxytempol; 4-Dehydroxytempol 1-O-Glucuronide; 4-OH-midazolam-glucuronide; 4-Hydroxydiclofenac; 4-Hydroxydiclofenac Glucuronide; 4-Hydroxybenzyl Ketoprofen; 4-Hydroxybenzyl Ketoprofen Glucuronide; 4-Hydroxy Levamisole (M1); 4-Hydroxy Levamisole Glucuronide; 4-Hydroxymethamphetamine; 4-Hydroxymethamphetamine Glucuronide; 4-Hydroxypropanolol; 4-Hydroxypropranolol Glucuronide; 4-Hydroxytriazolam; 4-Hydroxy Triazolam Glucuronide; 4-Hydroxyvoriconazole; 4-Hydroxyvoriconazole Glucuronide; 4-OH-midazolam; 5-Hydroxy-Sulfapyridine; 5-Hydroxy-Sulfapyridine-O-Glucuronide; 5-hydroxy-fluvastatin; 5-hydroxy-fluvastatin-glucuronide; 6-beta-OH-gliclazide; 6-beta-OH-gliclazide-glucuronide; 6-hydroxy-fluvastatin; 6-hydroxy-fluvastatin-glucuronide; 7-beta-OH-gliclazide; 7-beta-OH-gliclazide-glucuronide; 7-hydroxy-Efavirenz; 7-hydroxy-Efavirenz Glucuronide; 8,14-Dihydroxyefavirenz; 8,14-Dihydroxyefavirenz Glucuronide; 8-hydroxy-Efavirenz; 8-hydroxy-Efavirenz Glucuronide; N-Hydroxylated Phenacetin; N-Hydroxylated Phenacetin Glucuronide; R-6-Hydroxywarfarin; R-6-Hydroxywarfarin Glucuronate; R-7-Hydroxywarfarin; R-7-Hydroxy Warfarin Glucuronate; R-8-Hydroxywarfarin; R-8-Hydroxywarfarin Glucuronate; S-4-Hydroxywarfarin; S-4-Hydroxywarfarin Glucuronate; S-6-Hydroxywarfarin; S-6-Hydroxywarfarin Glucuronate; Acetate; Acetyl 4-Aminobenzoylglycine; Acetyl 4-Aminobenzoylglycine Glucuronide; N-acetyl-D-glucosamine; acetaminophen/ paracetamol; Acetaminophen Glucuronide; Acetaminophen glucuronide; (R)-Acetoin; Adenine; Adenosylcobalamin; D-alanine; L-alanine; L-alanyl-L-aspartate; L-alanyl-L-glutamine; L-alanyl-L-glutamate; L-alanylglycine; L-alanyl-L-histidine; L-alanyl-L-leucine; L-alanyl-L-threonine; Allantoin; 4-Hydroxyalprazolam; 4-Hydroxyalprazolam Glucuronide; Alpha-Hydroxyalprazolam; Alpha-Hydroxyalprazolam Glucuronide; Desmethylalfentanil (AM14); Desmethylalfentanil Glucuronide (AM14 Glucuronide); AM1c (cyclosporine); AM1c-glucuronide (cyclosporine); N-(4-Hydroxyphenyl)Propanamide (AM5); N-(4-Hydroxyphenyl)Propanamide Glucuronide (AM5 Glucuronide); Desmethylnoralfentanil (AM6); Desmethylnoralfentanil Glucuronide (AM6 Glucuronide); Amiodarone; Carboxylamiodarone (M12); Carboxylamiodarone Glucuronide (M19); Amiodarone Glucuronide (M16); 4-Aminobenzoylglycine; 4-Aminobenzoylglycine Glucuronide; Oxidation Product Of M3 M6; Amantadine M6 Glucuronide; D-Arabinose; L-arabinose; Arabinotriose; Arbutin; L-arginine; L-asparagine; atorvastatin-acid; atorvastatin-acyl-glucuronide / G2; atorvastatin-ether-glucuronide -G1; atorvastatin-lactone; atorvastatin-lactone-ether-glucuronide / G3; (Bis-(P-Hydroxyphenyl)-Pyridyl-2-Methane; Bis-(P-Hydroxy-Phenyl)-Pyridyl-2-Methane Glucuronide; BILR 355; BILR M10; BILR M12; BILR M14; BILR M15; BILR M16; BILR M7; Bosentan; Bosentan Glucuronide; Biotin; benzoate; Benzoic Acid Glucuronide; calcium(2+); S-carboxy ibuprofen; S-carboxy ibuprofen glucuronide; Cob(I)alamin; Cob(II)alamin; Carbamazepine; Carbamazepine Glucuronide; Cadmium; CD6168; CD6168 Glucuronide; cellobiose.
Boundary reactions, extracellular space, both ways: L-cysteinylglycine; Chloramphenicol; Chloramphenicol 3-Glucuronide; Citrate; Chloride; Celecoxib; Carboxycelecoxib; Carboxycelecoxib Glucuronide; Celecoxib Glucuronide; Clopidogrel Carboxylic Acid; Clopidogrel Acyl-Beta-D-Glucuronide; Carbon dioxide; Co2+; cerivastatin-M1; cerivastatin-M23; cytosine; Cu2+; cerivastatin-M1-glucuronide; cerivastatin-M23-glucuronide; L-cysteine; Deaminated Amiodarone (M5); Deaminated Amiodarone Glucuronide (M14); Diclofenac; Diclofenac Acyl Glucuronide; Di-N-Desethylamiodarone (DDEA); Di-N-Desethylamiodarone Glucuronide Conjugate (DDEA_Glc); Desmethylastemizole; Desmethylastemozole Glucuronide; Gemcitabine; 2,2-Difluorodeoxyuridine; Digoxin; Digoxin 16-Glucuronide; Deleobuvir; Deleobuvir Glucuronide; Dimethyl sulfide; Dimethyl sulfoxide; 5-O-Desmethyl Donepezil; 6-O-Desmethyldonepezil; Donepezil Metabolite M11; Donepezil Metabolite M12; Donepezil Metabolite M13; Donepezil Metabolite M14; Donepezil Metabolite M9; Etravarine Dihydroxylated (M4, M5, M6); Etravarine Dihydroxylated Glucuronide; Dihydroxyvoriconazole; Dihydroxyvoriconazole Glucuronide; 2-deoxy-D-ribose; Dextrorphan; Dextrorphan O-Glucuronide; Efavirenz; Efavirenz Glucuronide; Eltrombopag; Eltrombopag Glucuronide (M2); Eltrombopag M3 (Glucuronide Conjugate); Eltrombopag M4 (Glucuronide Conjugate); Estradiol c; 17beta-estradiol 3-glucosiduronic acid; Estriol c; 16-Glucuronide-estriol; Estrone cytosol; estrone 3-glucosiduronic acid; Ezetimibe; Ezetimibe Glucuronide; Fe2+; Fe3+; Formate; D-Fructose; fluvastatin; fluvstatin-glucuronide; des-isopropyl-dihydro-fluvastatin-tetranor; des-isopropyl-dihydro-fluvastatin-tetranor-glucuronide; D-Galactose; galactitol; D-Glucosamine; glycolaldehyde; glucuronide-conjugate of 3-methoxy-acetaminophen; D-glucose; D-glucuronate; Galantamine; Galantamine Glucuronide; Glycine; Glycyl-L-asparagine; Glycyl-L-aspartate; glycine betaine; Glycerol; Glycerol 3-phosphate; Gly-Cys; Glycyl-L-glutamine; Glycyl-L-glutamate; Glycylleucine; Glycyl-L-methionine; Glycylphenylalanine; Glycylproline; Glycyl-L-tyrosine; Gemfibrozil; Gemfibrozil 1-O-Beta-Glucuronide; Gemfibrozil M1 (4-Ring Hydroxylated Metabolite); Gemfibrozil M2 (Benzyl Alcohol Metabolite); Gemfibrozil M3 (Benzoic Acid Metabolite); M3 Glucuronide; M2 Glucuronide; M1 Glucuronide; glucuronide-thiomethyl-acetaminophen conjugate; proton; Water; Hydrogen sulfide; Hg2+; Hesperetin; Hesperetin 3,7-Diglucuronide; Hesperetin 3-O-Glucuronide (Aglycone Of Hesperidin); Hesperetin 3-O-Sulfate; Hesperetin 3-O-Glucuronide 7-Sulfate; Hesperetin 7-O-Glucuronide (Aglycone Of Hesperidin); Hesperetin 7-O-Sulfate; Hesperetin 7-O-Glucuronide 3-Sulfate; Hypoxanthine; ibuprofen-S; ibuprofen acyl glucuronide; L-isoleucine; Indomethacin; Indomethacin Glucuronide; Indole; myo-inositol; Indinavir; Indanyl Glucuronide M1; Isosorbide 5-Mononitrate; Isosorbide 5-Mononitrate 2-Beta-D-Glucuronide; potassium; Ketoprofen (2-(3-Benzoylphenyl)Propionic Acid); Ketoprofen Glucuronide; L-lactate; Lactulose; L-leucine; Losartan-E3174/ losartan-M6; Losartan; Losartan-N1-glucuronide; Losartan-M4 (glucuronide derivative); Losartan-N2-glucuronide / Losartan-M7; L-lysine; Maltose; Maltohexaose; maltotriose; D-Mannose; Midazolam; Midazolam Glucuronide; Midazolam-Glucuronide; D-Methionine; L-methionine; L-methionyl-L-alanine.
Boundary reactions, extracellular space, both ways: L-methionine-R-sulfoxide; L-Methionine Sulfoxide; magnesium; Misonidazole; Misonidazole Glucuronide; Mn2+; D-Mannitol; Menaquinone 8; Morphine; Morphine 3-Glucuronide; Morphine 6-Glucuronide; Metronidazole; Metronidazole Beta-D-Glucuronide; Nitrous oxide; Sodium; Nicotinate; Nicotinamide; Ammonium; NMN; Nitric oxide; Nitrite; Nitrate; Nisoldipine (M5); Nisoldipine (M5) Glucuronide; Norverapamil; Norverapamil Glucuronide; O2; O-Desmethylepigalantamine; O-Desmethylepigalantamine Glucuronide; O-Desmethylgalantamine; O-Desmethylgalantamine Glucuronide; Etravarine Monohydroxylated (M1, M2, M3); Etravarine Monohydroxylated Glucuronide (M7); P-Hydroxyphenobarbital; Phenobarbital O-Glucuronide; Ornithine; Lead; L-phenylalanine; Protoheme; p-hydroxyphenylpropionic acid; 3-(3-Hydroxyphenyl)Propionate Glucuronide; Phenacetin Glucuronide; hydrogenphosphate; Pimelate; (R)-Pantothenate; Propionate; Diphosphate; L-proline; Probenecid; Probenecid Acyl Beta-D-Glucuronide; Prontosil; Prontosil Glucuronide; Propranolol; Propranolol Glucuronide; Paroxetine Mi; Paroxetine Mii; Paroxetine Mii Glucuronide; Paroxetine Mi Glucuronide; pitavastatin; pitavastatin-glucuronide; pravastatin; pravastatin glucuronide; Pyridoxine; R406; Lactam N-Glucuronide Of R406; R529; Glucuronide R529; Regorafenib; regorafenib-N-ß-glucuronide; Repaglinide; Repaglinide Acyl-Beta-D-Glucuronide; D-ribose; Riboflavin; SKF 104557 (N-Despropyl Ropinirole); SKF 104557 Carbamyl Glucuronide; SKF 96990; SKF 96990 Glucuronide; Hydroxy Ropinirole; SKF 89124 Glucuronide; rosuvastatin; rosuvastatin-glucuronide; Salicin; Sb-611855 (Intermediate Of M3); Sb_Y (Intermediate Of M4); D-glucitol; SCH 488128; SCH 57871; SCH 57871 Glucuronide; D-serine; L-serine; Nw 1689 (N-Dealkylated Safinamide); Nw 1689 Acyl Glucuronide; Sulfathiazole; Sulfathiazole Glucuronide; simvastatin-acyl-glucuronide; 2-Sulfamoylacetylphenol; 2-Sulfamoylacetylphenol Glucuronide; simvastatin dihydroxy acid form; SN-38; SN38 glucuronide; sulfate; Spermidine; Sulfinpyrazone; Sulfinpyrazone Glucuronide; Sulfinpyrazone Sulfone; Sulfinpyrazone Sulfone Glucuronide; Sitagliptin; Sitagliptin M3 (Ether Glucuronide Conjugate Of A Hydroxylated Derivative); Sitagliptin M4 (N-Carbomyl Glucuronide Conjugate); Succinate; Sucrose; N-(2-Methyl-3-Chlorophenyl)-Anthranilic Acid; Troglitazone; Troglitazone Glucuronide; Thiamin; thiomethyl-sulphoxide-conjugate-acetaminophen; Tolfenamic Acid; Tolfenamic Acid 1A; Tolfenamic Acid 1B; Tolfenamic Acid 1X; Tolfenamic Acid 2; Tolfenamic Acid 2A; Tolfenamic Acid 3; Tolfenamic Acid 4; N-(2-Hydroxymethyl-3-Chlorophenyl)-Anthranilic Acid; N-(2-Hydroxymethyl-3-Chloro-4-Hydroxyphenyl)-Anthranilic Acid; N-(2-Formyl-3-Chlorophenyl) Anthranilic Acid; N-(2-Methyl-3- Chloro-4-Hydroxyphenyl)-Anthranilic Acid; Tolfenamic Acid M4A; N-(2-Methyl-3-Chloro-5-Hydroxyphenyl)-Anthranilic Acid; Tolfenamic Acid M5A; Tolfenamic Acid M5B; N-(2-Carboxy-3-Chlorophenyl)-Anthranilic Acid; N-(2-Methyl-3-Chloro-4-Metoxyphenyl)-Anthranilic Acid; Telmisartan; Telmisartan Glucuronide; thiomethyl-conjugate-acetaminophen; Tolcapone; Tolcapone N-Acetyl Amino Metabolite; Tolcapone N-Acetyl Amino Glucuronide; Tolcapone Amine Derivative; Tolcapone Amine Glucuronide; Tolcapone 3-Beta-D-Glucuronide; Tempol 1-O-Glucuronide And 4-O-Glucoside; Tempol 4-O-Glucoside; Tempol 4-O-Glucuronide; Tempol Hydroxylamine; Trehalose; L-tryptophan; thiomethyl-sulphoxide-acetaminophen-glucuronide.
Boundary reactions, extracellular space, both ways: L-tyrosine; uracil; L-valine; Zinc.

Genes: HMPREF9599_RS09730, HMPREF9599_RS02440, HMPREF9599_RS03170, HMPREF9599_RS06335, HMPREF9599_RS08600, WP_002531648.1, HMPREF9599_RS02425, HMPREF9599_RS04370, HMPREF9599_RS09695, WP_032501719.1, HMPREF9599_RS02025, HMPREF9599_RS09725, HMPREF9599_RS11630, HMPREF9599_RS02965, HMPREF9599_RS10275, HMPREF9599_RS06390, WP_002521430.1, WP_002514174.1, HMPREF9599_RS08760, HMPREF9599_RS09690, WP_002531565.1, HMPREF9599_RS08585, HMPREF9599_RS10280, HMPREF9599_RS02610, HMPREF9599_RS01760, HMPREF9599_RS04890, HMPREF9599_RS02835, HMPREF9599_RS10270, HMPREF9599_RS04935, HMPREF9599_RS02840, HMPREF9599_RS05785, HMPREF9599_RS07590, HMPREF9599_RS03080, HMPREF9599_RS04805, HMPREF9599_RS08705, HMPREF9599_RS0111185, WP_002513517.1, HMPREF9599_RS05630, HMPREF9599_RS04230, HMPREF9599_RS04960, HMPREF9599_RS03095, HMPREF9599_RS04775, HMPREF9599_RS0111040, HMPREF9599_RS08865, HMPREF9599_RS04705, HMPREF9599_RS05530, HMPREF9599_RS03050, HMPREF9599_RS04860, HMPREF9599_RS05010, HMPREF9599_RS07585, HMPREF9599_RS04790, HMPREF9599_RS04585, HMPREF9599_RS04930, HMPREF9599_RS07575, HMPREF9599_RS05715, HMPREF9599_RS01735, HMPREF9599_RS01590, HMPREF9599_RS04855, HMPREF9599_RS05665, HMPREF9599_RS04780, HMPREF9599_RS07730, HMPREF9599_RS04865, WP_002521106.1, HMPREF9599_RS08515, HMPREF9599_RS04770, HMPREF9599_RS06040, HMPREF9599_RS05515, HMPREF9599_RS04785, HMPREF9599_RS03765, HMPREF9599_RS04815, HMPREF9599_RS06245, HMPREF9599_RS06475, HMPREF9599_RS04820, HMPREF9599_RS04850, HMPREF9599_RS02845, HMPREF9599_RS05525, HMPREF9599_RS04710, HMPREF9599_RS07740, HMPREF9599_RS10285, HMPREF9599_RS04845, HMPREF9599_RS07595, HMPREF9599_RS03445, HMPREF9599_RS04795, HMPREF9599_RS04835, HMPREF9599_RS04825, HMPREF9599_RS07580, HMPREF9599_RS04800, HMPREF9599_RS05815, HMPREF9599_RS05520, HMPREF9599_RS01595, HMPREF9599_RS04840, HMPREF9599_RS04685, HMPREF9599_RS04810, HMPREF9599_RS04870, HMPREF9599_RS09735, HMPREF9599_RS04700, HMPREF9599_RS10320, HMPREF9599_RS04590, HMPREF9599_RS04830, HMPREF9599_RS04695, HMPREF9599_RS04965, HMPREF9599_RS05905, HMPREF9599_RS11625, WP_023033997.1, HMPREF9599_RS04690, HMPREF9599_RS02390, HMPREF9599_RS05710, WP_002531112.1, HMPREF9599_RS05650, HMPREF9599_RS04950, HMPREF9599_RS04955, HMPREF9599_RS09965

Subsystem: Exchange/demand reaction